GCA_025147485.1 (dienerlab/2026_strain_course): pyruvate fermentation to (S)-acetoin
Organism: an organism or community that the file does not name
7 reactions and 1 gene.

- 2 Pyruvate + H+ → CO2 + ALCTT in the cytosol. pyruvate:pyruvate acetaldehydetransferase (decarboxylating) (EC 2.2.1.6), encoded by CP102263_1_3747.
- ALCTT + TPP ⇌ Pyruvate + 2-Hydroxyethyl-ThPP in the cytosol. 2-Acetolactate pyruvate-lyase (carboxylating) (EC 2.2.1.6), encoded by CP102263_1_3747.
- Pyruvate + H+ + TPP → CO2 + 2-Hydroxyethyl-ThPP in the cytosol. pyruvate:thiamin diphosphate acetaldehydetransferase (decarboxylating) (EC 2.2.1.6), encoded by CP102263_1_3747.
- 2-Hydroxyethyl-ThPP + 2-Oxobutyrate ⇌ TPP + 2-Aceto-2-hydroxybutanoate in the cytosol. (S)-2-Aceto-2-hydroxybutanoate pyruvate-lyase (carboxylating) (EC 2.2.1.6), encoded by CP102263_1_3747.
- TPP + (2S)-2-hydroxy-2-methyl-3-oxobutanoate ⇌ Pyruvate + 2-Hydroxyethyl-ThPP in the cytosol. (S)-2-Acetolactate pyruvate-lyase (carboxylating) (EC 2.2.1.6), encoded by CP102263_1_3747.
- Pyruvate + H+ + 2-Oxobutyrate → CO2 + 2-Aceto-2-hydroxybutanoate in the cytosol. pyruvate:2-oxobutanoate acetaldehydetransferase (decarboxylating) (EC 2.2.1.6), encoded by CP102263_1_3747.
- 2 Pyruvate + H+ → CO2 + (2S)-2-hydroxy-2-methyl-3-oxobutanoate in the cytosol. pyruvate:pyruvate acetaldehydetransferase (decarboxylating) (EC 2.2.1.6), encoded by CP102263_1_3747.